iCW773_exchangefunction_psilocybin (27410/group-assignment-2021-Group-13-Psilocybin-production-in-Corynebacterium-glutamicum): Exchange and demand reactions
Organism: Corynebacterium glutamicum ATCC 13032
163 reactions.

Boundary reactions, extracellular space, leaves the system: meso-2,6_Diaminoheptanedioate; 4-Aminobutanoate; Acetate; Acetaldehyde; N-AcetyL_D_glucosamine 1-phosphate; O-AcetyL L serine; Adenine; Adenosine; 2-Oxoglutarate; L_Alanine; D AlanyL D alanine; beta-Alanine; D_Alanine; AMP; L_Arginine; L_Asparagine; Citrate; CO2; L_Cysteine; Cytidine; Deoxyadenosine; dAMP; dCMP; Deoxycytidine; dGMP; Deoxyguanosine; dTMP; dUMP; Deoxyuridine; Ethanol; D_Fructose 6-phosphate; D_Fructose; Fumarate; D_Glucose 1-phosphate; D_Glucose 6-phosphate; alpha_D_Galactose 1-phosphate; D_Glucosamine 6-phosphate; D_Glucuronate 1-phosphate; L_Glutamine; L_Glutamate; Glycine; D_Glyceraldehyde; Glycerol; Glycerol 3-phosphate; GMP; Guanosine; Guanine; H+; H2O; Hydrogen sulfide; L_Histidine; L_Homoserine; Hypoxanthine; L_Isoleucine; Indole; Inosine; D_Lactate; L_Lactate; L_Leucine; L_Lysine; L_Malate; L_Methionine; Ornithine; L_Phenylalanine; Protoheme; L_Proline; Pyruvate; L_Serine; Succinate; L_Threonine; Thymidine; L_Tryptophan; L_Tyrosine; Uracil; Uridine; L_Valine; Xanthine; Xanthosine.
Boundary reactions, extracellular space, closed by default: 3'-AMP; 3'-cmp; 3'-GMP; 3'-UMP; N-AcetyL D glucosamine; N-AcetyL D mannosamine; L_Aspartate; Cys-Gly; CMP; Cu+; Hydrogen cyanide; Dihydroxyacetone; dIMP; Deoxyinosine; Dimethyl sulfide; Dimethyl sulfoxide; Ethanolamine; Formate; D_Fructuronate; sn-Glycero-3-phosphoethanolamine; Glycerophosphoglycerol; sn-Glycero-3-phospho-1-inositol; Glycerophosphoserine; D_Glucosamine; D_Gluconate; D_Glucuronate; (R)-Glycerate; Reduced glutathione; H2; IMP; myo-Inositol; Maltose; D_Mannose; D_Mannose 6-phosphate; D_Mannitol; Nitrous oxide; Sodium; Nicotinate; NMN; Nitric oxide; Nitrite; Nitrate; Superoxide anion; Orotate; (R)-Pantothenate; Propionate (n-C3:0); Phosphonate; L_Prolinylglycine; Pyridoxal; D_Ribose; D_Sorbitol; Shikimate; Sulfite; Sucrose; Thiocyanate; trimethylamine; Trimethylamine N-oxide; Trehalose; Thiosulfate; UDP-N-acetyL D glucosamine; UDPglucose; UDPgalactose; UDP D glucuronate; UMP; Urea; Xanthosine 5'-phosphate; D_Xylose.
Boundary reactions, extracellular space, enters the system: Calcium; Co2+; Cu2+; Fe2+; Fe3+; D_Glucose; potassium; Mn2+; Ammonium; nickel; O2; Sulfate; Biotin; Chloride.
Boundary reactions, extracellular space, both ways: magnesium; Phosphate; Psilocybin_e.
Boundary reactions, cytosol, leaves the system: Biomass: total.